output_orthofinder_from_HS (PaulineGHG/aucomana): TCA cycle V (2-oxoglutarate synthase)
Organism: an organism or community that the file does not name
8 reactions and 15 genes.

1. fumarate hydratase
   (S)-malate ⇌ H2O + fumarate  (cytosol)
   Genes: (EC042_4487) or (EC042_1779) or (EC042_1780)

2. fumarate reductase, iron-sulfur protein
   an electron-transfer quinone + succinate ⇌ an electron-transfer quinol + fumarate  (cytosol)
   Genes: (EC042_4630) or (EC042_0742) or (EC042_4629)

3. malate dehydrogenase (oxaloacetate-decarboxylating)
   (S)-malate + NAD+ ⇌ oxaloacetate + NADH + H+  (cytosol)
   Genes: (EC042_3521) or (EC042_0891) or (EC042_1612)

4. citrate (Si)-synthase
   acetyl-CoA + H2O + oxaloacetate → citrate + CoA + H+  (cytosol)
   Genes: EC042_0737

5. aconitate hydratase 1
   citrate ⇌ cis-aconitate + H2O  (cytosol)
   Genes: (EC042_1401) or (EC042_0117)

6. cis-aconitate hydratase
   cis-aconitate + H2O ⇌ D-threo-isocitrate  (cytosol)
   Genes: (EC042_1401) or (EC042_0117)

7. isocitrate dehydrogenase, NADP-dependent
   D-threo-isocitrate + NADP+ ⇌ 2-oxoglutarate + NADPH + CO2  (cytosol)
   Genes: EC042_1207

8. succinate-CoA ligase
   succinate + CoA + ATP ⇌ succinyl-CoA + ADP + phosphate  (cytosol)
   Genes: (EC042_0745) or (EC042_0746)